One subsystem of Lactobacillus plantarum strain MHO2.9 (Tjmoutinho/Lactobacillus), a genome-scale metabolic model of Lactiplantibacillus plantarum: 15 reactions and 15 genes.
The model file names no subsystems; reactions are grouped by the subsystem or pathway that their identifiers have in BiGG, VMH, KEGG or MetaCyc, so a group may be only a fragment of its pathway.

- 2-Oxoglutarate + L-histidinol-phosphate <-> L-Glutamate + imidazole acetol-phosphate in the cytosol. 5-Amino-2-oxopentanoate:2-oxoglutarate aminotransferase (EC 2.6.1.9), encoded by 1590_._338_._peg_._1196.
- L-Glutamate + Formamide -> H2O + N-Formimino-L-glutamate in the cytosol. N-Formimino-L-glutamate formiminohydrolase (EC 3.5.3.8), encoded by 1590_._338_._peg_._953.
- L-Glutamate + 5-Formiminotetrahydrofolate <-> Tetrahydrofolate + N-Formimino-L-glutamate in the cytosol. 5-Formiminotetrahydrofolate:L-glutamate N-formiminotransferase (EC 2.1.2.5), encoded by 1590_._338_._peg_._2114.
- ATP + PRPP -> PPi + H+ + Phosphoribosyl-ATP in the cytosol. 1-(5-phospho-D-ribosyl)-ATP:diphosphate phospho-alpha-D-ribosyl-transferase (EC 2.4.2.17), encoded by 1590_._338_._peg_._1205.
- H2O + Phosphoribosyl-ATP -> PPi + 2 H+ + Phosphoribosyl-AMP in the cytosol. Phosphoribosyl-ATP pyrophosphohydrolase (EC 3.6.1.31), encoded by 1590_._338_._peg_._1197 and 1590_._338_._peg_._1198.
- H2O + Phosphoribosyl-AMP <-> phosphoribosylformiminoaicar-phosphate in the cytosol. 1-(5-phospho-D-ribosyl)-AMP 1,6-hydrolase (EC 3.5.4.19), encoded by 1590_._338_._peg_._1197 and 1590_._338_._peg_._1198.
- H+ + phosphoribosylformiminoaicar-phosphate <-> phosphoribulosylformimino-AICAR-phosphate in the cytosol. N-(5'-Phospho-D-ribosylformimino)-5-amino-1- (5''-phospho-D-ribosyl)-4-imidazolecarboxamide ketol-isomerase (EC 5.3.1.16), encoded by 1590_._338_._peg_._1200.
- L-Glutamine + phosphoribulosylformimino-AICAR-phosphate -> L-Glutamate + 2 H+ + D-erythro-imidazol-glycerol-phosphate + AICAR in the cytosol. Imidazole-glycerol-3-phosphate synthase (EC 2.4.2.-, 4.1.3.-, 4.3.2.10), encoded by 1590_._338_._peg_._1199.
- D-erythro-imidazol-glycerol-phosphate -> H2O + imidazole acetol-phosphate in the cytosol. D-erythro-1-(Imidazol-4-yl)glycerol 3-phosphate hydro-lyase (EC 4.2.1.19), encoded by 1590_._338_._peg_._1202 or 1590_._338_._peg_._752.
- H2O + L-histidinol-phosphate -> Phosphate + L-Histidinol in the cytosol. L-Histidinol-phosphate phosphohydrolase (EC 3.1.3.15), encoded by 1590_._338_._peg_._1206.
- NAD + L-Histidinol <-> NADH + H+ + L-Histidinal in the cytosol. L-Histidinol:NAD+ oxidoreductase (EC 1.1.1.23), encoded by 1590_._338_._peg_._1203 or 1590_._338_._peg_._1203.
- H2O + NAD + L-Histidinal -> NADH + 2 H+ + L-Histidine in the cytosol. L-Histidinal:NAD+ oxidoreductase (EC 1.1.1.23), encoded by 1590_._338_._peg_._1203 or 1590_._338_._peg_._1203.
- H2O + Anserine <-> beta-Alanine + 1-Methylhistidine in the cytosol. beta-Alanyl-N(pai)-methyl-L-histidine hydrolase (EC 3.4.13.20, 3.4.13.5), encoded by 1590_._338_._peg_._2586.
- H2O + N-Formyl-L-aspartate <-> L-Aspartate + Formate in the cytosol. N-Formyl-L-aspartate amidohydrolase (EC 3.5.1.15, 3.5.1.8), encoded by 1590_._338_._peg_._1034.
- H2O + NAD + Imidazole acetaldehyde -> NADH + 2 H+ + 4-Imidazoleacetate in the cytosol. Imidazole acetaldehyde:NAD+ oxidoreductase (EC 1.2.1.3), encoded by 1590_._338_._peg_._59.

Subsystem: Histidine metabolism